One subsystem of model_Lplantarum_diamond_sampler (BioSystemsUM/merlinv4_paper), a genome-scale metabolic model of Lactiplantibacillus plantarum WCFS1: 3 reactions and 1 gene.

1. Bathorhodopsin <=> Lumirhodopsin
   Bathorhodopsin <-> Lumirhodopsin  (inside)

2. Lumirhodopsin <=> Metarhodopsin
   Lumirhodopsin <-> Metarhodopsin  (inside)

3. Retinol + NAD+ <=> Retinal + NADH + H+, EC 1.1.1.105, 1.1.1.1
   NAD+ + Retinol <-> H+ + Retinal + NADH  (inside)
   Genes: lp_2873

Subsystem: Retinol metabolism